Glyoxylate and dicarboxylate metabolism in an organism or community that the file does not name
Subsystem of S49_minglc_871_04-11-2021 (andreas-wagner-uzh/community-assembly-2022), a genome-scale metabolic model of an organism or community that the file does not name. It holds 7 reactions.
The model file names no subsystems; reactions are grouped by the subsystem or pathway that their identifiers have in BiGG, VMH, KEGG or MetaCyc, so a group may be only a fragment of its pathway.

reaction | equation | compartment | EC | gene rule | PMID
R01747: (R)-Glycerate:NADP+ oxidoreductase | NADP + glyc-R <-> NADPH + H+ + 2h3oppan | cytosol | - | - | -
R01977: (R)-3-Hydroxybutanoyl-CoA:NADP+ oxidoreductase | NADP + (R)-3-Hydroxybutanoyl-CoA <-> NADPH + H+ + aacoa | cytosol | - | - | -
R00522: Oxalate carboxy-lyase | oxa -> CO2 + for | cytosol | - | - | -
R00473: (3S)-3-Carboxy-3-hydroxypropanoyl-CoA glyoxylate-lyase | Malyl-CoA <-> Acetyl-CoA + glx | cytosol | - | - | -
R01390: rxn01012 | Dihydroxyfumarate -> CO2 + hpyr | cytosol | - | - | -
R01393: Hydroxypyruvate carboxy-lyase | hpyr -> CO2 + gcald | cytosol | - | - | -
R01749: D-Glycerate:NAD+ oxidoreductase (carboxylating) | NAD + CO2 + glyc-R -> NADH + H+ + Oxaloglycolate | cytosol | - | - | -